Phenylalanine, tyrosine and tryptophan biosynthesis - Klebsiella pneumoniae KCTC 2242
KEGG pathway kpo00400
Organism: Klebsiella pneumoniae KCTC 2242 (Prokaryotes > Bacteria > Enterobacteria > Klebsiella)
The steps and any description are KEGG's general ones. This genome's genes are matched to them by orthology.
Only part of this genome's gene assignments is listed here.
Class: Metabolism > Amino acid metabolism

Shikimate pathway, phosphoenolpyruvate + erythrose-4P => chorismate (module M00022, complete in this genome)
1) Phosphoenolpyruvate + D-Erythrose 4-phosphate => 2-Dehydro-3-deoxy-D-arabino-heptonate 7-phosphate. Phosphoenolpyruvate + D-Erythrose 4-phosphate + H2O <=> 2-Dehydro-3-deoxy-D-arabino-heptonate 7-phosphate + Orthophosphate (R01826, EC 2.5.1.54). Catalysed by 3-deoxy-7-phosphoheptulonate synthase: KPN2242_06610, KPN2242_13785, KPN2242_17670.
2) 2-Dehydro-3-deoxy-D-arabino-heptonate 7-phosphate => 3-Dehydroquinate. 2-Dehydro-3-deoxy-D-arabino-heptonate 7-phosphate <=> 3-Dehydroquinate + Orthophosphate (R03083, EC 4.2.3.4). Catalysed by 3-dehydroquinate synthase: aroB (KPN2242_21815).
3) 3-Dehydroquinate <=> 3-Dehydroshikimate. 3-Dehydroquinate <=> 3-Dehydroshikimate + H2O (R03084, EC 4.2.1.10). Catalysed by 3-dehydroquinate dehydratase I: KPN2242_02800; 3-dehydroquinate dehydratase II: KPN2242_21345.
4) 3-Dehydroshikimate <=> Shikimate. Shikimate + NADP+ <=> 3-Dehydroshikimate + NADPH + H+ (R02413, EC 1.1.1.25). Catalysed by shikimate dehydrogenase: aroE (KPN2242_21415).
5) Shikimate => Shikimate 3-phosphate. ATP + Shikimate <=> ADP + Shikimate 3-phosphate (R02412, EC 2.7.1.71). Catalysed by shikimate kinase: aroL (KPN2242_04060), aroK (KPN2242_21820).
6) Shikimate 3-phosphate <=> 5-O-(1-Carboxyvinyl)-3-phosphoshikimate. Phosphoenolpyruvate + Shikimate 3-phosphate <=> Orthophosphate + 5-O-(1-Carboxyvinyl)-3-phosphoshikimate (R03460, EC 2.5.1.19). Catalysed by 3-phosphoshikimate 1-carboxyvinyltransferase: KPN2242_07750.
7) 5-O-(1-Carboxyvinyl)-3-phosphoshikimate => Chorismate. 5-O-(1-Carboxyvinyl)-3-phosphoshikimate <=> Chorismate + Orthophosphate (R01714, EC 4.2.3.5). Catalysed by chorismate synthase: KPN2242_16690.

Tryptophan biosynthesis, chorismate => tryptophan (module M00023, complete in this genome)
1) Chorismate => Anthranilate. Chorismate + Ammonia <=> Anthranilate + Pyruvate + H2O (R00985, EC 4.1.3.27). Catalysed by anthranilate synthase component I: KPN2242_09420; anthranilate synthase/phosphoribosyltransferase: KPN2242_09415. Alternatively: Chorismate + L-Glutamine <=> Anthranilate + Pyruvate + L-Glutamate (R00986, EC 4.1.3.27). Catalysed by anthranilate synthase component I: KPN2242_09420; anthranilate synthase/phosphoribosyltransferase: KPN2242_09415.
2) Anthranilate <=> N-(5-Phospho-D-ribosyl)anthranilate. N-(5-Phospho-D-ribosyl)anthranilate + Diphosphate <=> Anthranilate + 5-Phospho-alpha-D-ribose 1-diphosphate (R01073, EC 2.4.2.18). Catalysed by anthranilate synthase/phosphoribosyltransferase: KPN2242_09415.
3) N-(5-Phospho-D-ribosyl)anthranilate <=> 1-(2-Carboxyphenylamino)-1-deoxy-D-ribulose 5-phosphate (R03509, EC 5.3.1.24). Catalysed by indole-3-glycerol phosphate synthase / phosphoribosylanthranilate isomerase: KPN2242_09410.
4) 1-(2-Carboxyphenylamino)-1-deoxy-D-ribulose 5-phosphate <=> Indoleglycerol phosphate. 1-(2-Carboxyphenylamino)-1-deoxy-D-ribulose 5-phosphate <=> Indoleglycerol phosphate + CO2 + H2O (R03508, EC 4.1.1.48). Catalysed by indole-3-glycerol phosphate synthase / phosphoribosylanthranilate isomerase: KPN2242_09410.
5) Indoleglycerol phosphate <=> L-Tryptophan. L-Serine + Indoleglycerol phosphate <=> L-Tryptophan + D-Glyceraldehyde 3-phosphate + H2O (R02722, EC 4.2.1.20). Catalysed by tryptophan synthase alpha chain: trpA (KPN2242_09400); tryptophan synthase beta chain: KPN2242_09405.

Phenylalanine biosynthesis, chorismate => phenylpyruvate => phenylalanine (module M00024, complete in this genome)
1) Chorismate <=> Prephenate (R01715, EC 5.4.99.5). Catalysed by chorismate mutase / prephenate dehydratase: pheA (KPN2242_17650).
2) Prephenate => Phenylpyruvate. Prephenate <=> Phenylpyruvate + H2O + CO2 (R01373, EC 4.2.1.51, 4.2.1.91). Catalysed by cyclohexadienyl dehydratase: KPN2242_17890; chorismate mutase / prephenate dehydratase: pheA.
3) Phenylpyruvate <=> L-Phenylalanine. L-Phenylalanine + 2-Oxoglutarate <=> Phenylpyruvate + L-Glutamate (R00694, EC 2.6.1.1, 2.6.1.57, 2.6.1.9). Catalysed by aspartate aminotransferase: KPN2242_03805; aspartate aminotransferase: KPN2242_07845; histidinol-phosphate aminotransferase: KPN2242_15445; aromatic-amino-acid transaminase: KPN2242_00245, KPN2242_09935.

Further reactions
- 3-(4-Hydroxyphenyl)pyruvate <=> L-Tyrosine. L-Tyrosine + 2-Oxoglutarate <=> 3-(4-Hydroxyphenyl)pyruvate + L-Glutamate (R00734, EC 2.6.1.1, 2.6.1.57, 2.6.1.9). Catalysed by aspartate aminotransferase: KPN2242_03805; aspartate aminotransferase: KPN2242_07845; histidinol-phosphate aminotransferase: KPN2242_15445; aromatic-amino-acid transaminase: KPN2242_00245, KPN2242_09935.
- Prephenate => L-Arogenate. Oxaloacetate + L-Arogenate <=> L-Aspartate + Prephenate (R01731, EC 2.6.1.57). Catalysed by aromatic-amino-acid transaminase: KPN2242_00245, KPN2242_09935.
- L-Arogenate => L-Phenylalanine. L-Arogenate <=> L-Phenylalanine + H2O + CO2 (R00691, EC 4.2.1.51, 4.2.1.91). Catalysed by cyclohexadienyl dehydratase: KPN2242_17890; chorismate mutase / prephenate dehydratase: pheA.
- Shikimate <=> 3-Dehydroshikimate. Shikimate + PQQ <=> 3-Dehydroshikimate + PQQH2 (R02415, EC 1.1.5.8). Catalysed by quinate dehydrogenase (quinone): KPN2242_12685.
- Indoleglycerol phosphate <=> Indole. Indoleglycerol phosphate <=> Indole + D-Glyceraldehyde 3-phosphate (R02340, EC 4.2.1.20). Catalysed by tryptophan synthase alpha chain: trpA; tryptophan synthase beta chain: KPN2242_09405.
- Indole => L-Tryptophan. L-Serine + Indole <=> L-Tryptophan + H2O (R00674, EC 4.2.1.20). Catalysed by tryptophan synthase alpha chain: trpA; tryptophan synthase beta chain: KPN2242_09405.
- Quinate <=> 3-Dehydroquinate. Quinate + PQQ <=> PQQH2 + 3-Dehydroquinate (R01873, EC 1.1.5.8). Catalysed by quinate dehydrogenase (quinone): KPN2242_12685.

Modules complete in this genome
- Shikimate pathway, phosphoenolpyruvate + erythrose-4P => chorismate (M00022)
- Tryptophan biosynthesis, chorismate => tryptophan (M00023)
- Phenylalanine biosynthesis, chorismate => phenylpyruvate => phenylalanine (M00024)
